Biosynthesis of amino acids - Thauera humireducens Piv1
KEGG pathway thau01230
Organism: Thauera humireducens Piv1 (Prokaryotes > Bacteria > Betaproteobacteria > Thauera)
Derived from the reference map by orthology, which does not show that the pathway is active here.
Class: Pathway map

This map presents a modular architecture of the biosynthesis pathways of twenty amino acids, which may be viewed as consisting of the core part and its extensions. The core part is the KEGG module for conversion of three-carbon compounds from glyceraldehyde-3P to pyruvate, together with the pathways around serine and glycine. This KEGG module is the most conserved one in the KEGG MODULE database and is found in almost all the completely sequenced genomes. The extensions are the pathways containing the reaction modules RM001, RM033, RM032, and RM002 for biosynthesis of branched-chain amino acids (left) and basic amino acids (bottom), and the pathways for biosynthesis of histidine and aromatic amino acids (top right). It is interesting to note that the so-called essential amino acids that cannot be synthesized in human and other organisms generally appear in these extensions. Furthermore, the bottom extension of basic amino acids appears to be most divergent containing multiple pathways for lysine biosynthesis and multiple gene sets for arginine biosynthesis.

## Valine/isoleucine biosynthesis, pyruvate => valine / 2-oxobutanoate => isoleucine (module M00019, complete in this genome)
(1) Pyruvate => (S)-2-Acetolactate. (S)-2-Acetolactate + CO2 <=> 2 Pyruvate (R00226, EC 2.2.1.6). Catalysed by acetolactate synthase I/II/III large subunit: ilvB (C4PIVTH_0189), ilvI (C4PIVTH_2506); acetolactate synthase I/III small subunit: ilvN (C4PIVTH_0188), ilvH (C4PIVTH_2505).
(2) (S)-2-Acetolactate <=> 3-Hydroxy-3-methyl-2-oxobutanoic acid (R05071, EC 1.1.1.86). Catalysed by ketol-acid reductoisomerase: ilvC (C4PIVTH_2504).
(3) 3-Hydroxy-3-methyl-2-oxobutanoic acid => (R)-2,3-Dihydroxy-3-methylbutanoate. (R)-2,3-Dihydroxy-3-methylbutanoate + NADP+ <=> 3-Hydroxy-3-methyl-2-oxobutanoic acid + NADPH + H+ (R04440, EC 1.1.1.86). Catalysed by ketol-acid reductoisomerase: ilvC.
  Alternative to steps 2-3: (S)-2-Acetolactate => (R)-2,3-Dihydroxy-3-methylbutanoate. (R)-2,3-Dihydroxy-3-methylbutanoate + NADP+ <=> (S)-2-Acetolactate + NADPH + H+ (R04439, EC 1.1.1.86). Catalysed by ketol-acid reductoisomerase: ilvC.
(4) (R)-2,3-Dihydroxy-3-methylbutanoate => 3-Methyl-2-oxobutanoic acid. (R)-2,3-Dihydroxy-3-methylbutanoate <=> 3-Methyl-2-oxobutanoic acid + H2O (R04441, EC 4.2.1.9). Catalysed by dihydroxy-acid dehydratase: ilvD (C4PIVTH_1925).
(5) 3-Methyl-2-oxobutanoic acid <=> L-Valine. L-Valine + 2-Oxoglutarate <=> 3-Methyl-2-oxobutanoic acid + L-Glutamate (R01214, EC 2.6.1.42). Catalysed by branched-chain amino acid aminotransferase: ilvE (C4PIVTH_0356).
(6) New starting compound: 2-Oxobutanoate => (S)-2-Aceto-2-hydroxybutanoate. Pyruvate + 2-Oxobutanoate <=> (S)-2-Aceto-2-hydroxybutanoate + CO2 (R08648, EC 2.2.1.6). Catalysed by acetolactate synthase I/II/III large subunit: ilvB, ilvI; acetolactate synthase I/III small subunit: ilvN, ilvH.
(7) (S)-2-Aceto-2-hydroxybutanoate <=> (R)-3-Hydroxy-3-methyl-2-oxopentanoate (R05069, EC 1.1.1.86). Catalysed by ketol-acid reductoisomerase: ilvC.
(8) (R)-3-Hydroxy-3-methyl-2-oxopentanoate => (R)-2,3-Dihydroxy-3-methylpentanoate. (R)-2,3-Dihydroxy-3-methylpentanoate + NADP+ <=> (R)-3-Hydroxy-3-methyl-2-oxopentanoate + NADPH + H+ (R05068, EC 1.1.1.86). Catalysed by ketol-acid reductoisomerase: ilvC.
(9) (R)-2,3-Dihydroxy-3-methylpentanoate => (S)-3-Methyl-2-oxopentanoic acid. (R)-2,3-Dihydroxy-3-methylpentanoate <=> (S)-3-Methyl-2-oxopentanoic acid + H2O (R05070, EC 4.2.1.9). Catalysed by dihydroxy-acid dehydratase: ilvD.
(10) (S)-3-Methyl-2-oxopentanoic acid <=> L-Isoleucine. L-Isoleucine + 2-Oxoglutarate <=> (S)-3-Methyl-2-oxopentanoic acid + L-Glutamate (R02199, EC 2.6.1.42). Catalysed by branched-chain amino acid aminotransferase: ilvE.

## Lysine biosynthesis, succinyl-DAP pathway, aspartate => lysine (module M00016, complete in this genome)
(1) L-Aspartate => 4-Phospho-L-aspartate. ATP + L-Aspartate <=> ADP + 4-Phospho-L-aspartate (R00480, EC 2.7.2.4). Catalysed by aspartate kinase: ask (C4PIVTH_1073).
(2) 4-Phospho-L-aspartate => L-Aspartate 4-semialdehyde. L-Aspartate 4-semialdehyde + Orthophosphate + NADP+ <=> 4-Phospho-L-aspartate + NADPH + H+ (R02291, EC 1.2.1.11). Catalysed by aspartate-semialdehyde dehydrogenase: asd (C4PIVTH_0180).
(3) L-Aspartate 4-semialdehyde => (2S,4S)-4-Hydroxy-2,3,4,5-tetrahydrodipicolinate. L-Aspartate 4-semialdehyde + Pyruvate <=> (2S,4S)-4-Hydroxy-2,3,4,5-tetrahydrodipicolinate + H2O (R10147, EC 4.3.3.7). Catalysed by 4-hydroxy-tetrahydrodipicolinate synthase: dapA (C4PIVTH_0123).
(4) (2S,4S)-4-Hydroxy-2,3,4,5-tetrahydrodipicolinate => 2,3,4,5-Tetrahydrodipicolinate. 2,3,4,5-Tetrahydrodipicolinate + NAD+ + H2O <=> (2S,4S)-4-Hydroxy-2,3,4,5-tetrahydrodipicolinate + NADH + H+ (R04198, EC 1.17.1.8). Catalysed by 4-hydroxy-tetrahydrodipicolinate reductase: dapB (C4PIVTH_2848). Alternatively: 2,3,4,5-Tetrahydrodipicolinate + NADP+ + H2O <=> (2S,4S)-4-Hydroxy-2,3,4,5-tetrahydrodipicolinate + NADPH + H+ (R04199, EC 1.17.1.8). Catalysed by 4-hydroxy-tetrahydrodipicolinate reductase: dapB.
(5) 2,3,4,5-Tetrahydrodipicolinate => N-Succinyl-2-L-amino-6-oxoheptanedioate. Succinyl-CoA + 2,3,4,5-Tetrahydrodipicolinate + H2O <=> CoA + N-Succinyl-2-L-amino-6-oxoheptanedioate (R04365, EC 2.3.1.117). Catalysed by 2,3,4,5-tetrahydropyridine-2,6-dicarboxylate N-succinyltransferase: dapD (C4PIVTH_3761).
(6) N-Succinyl-2-L-amino-6-oxoheptanedioate => N-Succinyl-LL-2,6-diaminoheptanedioate. N-Succinyl-LL-2,6-diaminoheptanedioate + 2-Oxoglutarate <=> N-Succinyl-2-L-amino-6-oxoheptanedioate + L-Glutamate (R04475, EC 2.6.1.17). Catalysed by acetylornithine/N-succinyldiaminopimelate aminotransferase: argD (C4PIVTH_3428); N-succinyldiaminopimelate aminotransferase: C4PIVTH_3760.
(7) N-Succinyl-LL-2,6-diaminoheptanedioate => LL-2,6-Diaminoheptanedioate. N-Succinyl-LL-2,6-diaminoheptanedioate + H2O <=> Succinate + LL-2,6-Diaminoheptanedioate (R02734, EC 3.5.1.18). Catalysed by succinyl-diaminopimelate desuccinylase: dapE (C4PIVTH_3763).
(8) LL-2,6-Diaminoheptanedioate <=> meso-2,6-Diaminoheptanedioate (R02735, EC 5.1.1.7). Catalysed by diaminopimelate epimerase: dapF (C4PIVTH_1558).
(9) meso-2,6-Diaminoheptanedioate => L-Lysine. meso-2,6-Diaminoheptanedioate <=> L-Lysine + CO2 (R00451, EC 4.1.1.20). Catalysed by diaminopimelate decarboxylase: lysA (C4PIVTH_0725), C4PIVTH_2092.

## Methionine biosynthesis, aspartate => homoserine => methionine (module M00017, complete in this genome)
(1) L-Aspartate => 4-Phospho-L-aspartate. Reaction R00480 (ask), as in step 1 of module M00016.
(2) 4-Phospho-L-aspartate => L-Aspartate 4-semialdehyde. Reaction R02291 (asd), as in step 2 of module M00016.
(3) L-Aspartate 4-semialdehyde => L-Homoserine. L-Homoserine + NAD+ <=> L-Aspartate 4-semialdehyde + NADH + H+ (R01773, EC 1.1.1.3). Catalysed by homoserine dehydrogenase: hom (C4PIVTH_3887). Alternatively: L-Homoserine + NADP+ <=> L-Aspartate 4-semialdehyde + NADPH + H+ (R01775, EC 1.1.1.3). Catalysed by homoserine dehydrogenase: hom.
(4) L-Homoserine => O-Succinyl-L-homoserine. Succinyl-CoA + L-Homoserine <=> CoA + O-Succinyl-L-homoserine (R01777, EC 2.3.1.46). Catalysed by homoserine O-acetyltransferase/O-succinyltransferase: metXS (C4PIVTH_1250).
(5) O-Succinyl-L-homoserine => L-Cystathionine. O-Succinyl-L-homoserine + L-Cysteine <=> L-Cystathionine + Succinate (R03260, EC 2.5.1.48). Catalysed by cystathionine gamma-synthase: metB (C4PIVTH_1009).
(6) From the product of step 3: L-Homoserine => O-Phospho-L-homoserine. ATP + L-Homoserine <=> ADP + O-Phospho-L-homoserine (R01771, EC 2.7.1.39). Catalysed by phosphoserine / homoserine phosphotransferase: thrH (C4PIVTH_1075); homoserine kinase type II: thrB (C4PIVTH_1588).
(7) O-Phospho-L-homoserine => L-Cystathionine. Reaction R13363. No gene is listed for this step.
(8) L-Cystathionine => L-Homocysteine. L-Cystathionine + H2O <=> L-Homocysteine + Ammonia + Pyruvate (R01286, EC 4.4.1.13). Catalysed by cysteine-S-conjugate beta-lyase: C4PIVTH_1776.
(9) L-Homocysteine => L-Methionine. 5-Methyltetrahydrofolate + L-Homocysteine <=> Tetrahydrofolate + L-Methionine (R00946, EC 2.1.1.13). Catalysed by 5-methyltetrahydrofolate--homocysteine methyltransferase: metH (C4PIVTH_1045).

## Histidine biosynthesis, PRPP => histidine (module M00026, complete in this genome)
(1) 5-Phospho-alpha-D-ribose 1-diphosphate => 1-(5-Phospho-D-ribosyl)-ATP. 1-(5-Phospho-D-ribosyl)-ATP + Diphosphate <=> ATP + 5-Phospho-alpha-D-ribose 1-diphosphate (R01071, EC 2.4.2.17). Catalysed by ATP phosphoribosyltransferase: hisG (C4PIVTH_0599); ATP phosphoribosyltransferase regulatory subunit: hisZ (C4PIVTH_0428).
(2) 1-(5-Phospho-D-ribosyl)-ATP => Phosphoribosyl-AMP. 1-(5-Phospho-D-ribosyl)-ATP + H2O <=> Phosphoribosyl-AMP + Diphosphate (R04035, EC 3.6.1.31). Catalysed by phosphoribosyl-ATP pyrophosphohydrolase: hisE (C4PIVTH_0591).
(3) Phosphoribosyl-AMP => 5-(5-Phospho-D-ribosylaminoformimino)-1-(5-phosphoribosyl)-imidazole-4-carboxamide. Phosphoribosyl-AMP + H2O <=> 5-(5-Phospho-D-ribosylaminoformimino)-1-(5-phosphoribosyl)-imidazole-4-carboxamide (R04037, EC 3.5.4.19). Catalysed by phosphoribosyl-AMP cyclohydrolase: hisI (C4PIVTH_0592).
(4) 5-(5-Phospho-D-ribosylaminoformimino)-1-(5-phosphoribosyl)-imidazole-4-carboxamide <=> N-(5'-Phospho-D-1'-ribulosylformimino)-5-amino-1-(5''-phospho-D-ribosyl)-4-imidazolecarboxamide (R04640, EC 5.3.1.16). Catalysed by phosphoribosylformimino-5-aminoimidazole carboxamide ribotide isomerase: hisA (C4PIVTH_0594), C4PIVTH_3709.
(5) N-(5'-Phospho-D-1'-ribulosylformimino)-5-amino-1-(5''-phospho-D-ribosyl)-4-imidazolecarboxamide => D-erythro-1-(Imidazol-4-yl)glycerol 3-phosphate. N-(5'-Phospho-D-1'-ribulosylformimino)-5-amino-1-(5''-phospho-D-ribosyl)-4-imidazolecarboxamide + L-Glutamine <=> D-erythro-1-(Imidazol-4-yl)glycerol 3-phosphate + 1-(5'-Phosphoribosyl)-5-amino-4-imidazolecarboxamide + L-Glutamate (R04558, EC 4.3.2.10). Catalysed by imidazole glycerol-phosphate synthase subunit HisF: hisF (C4PIVTH_0593); imidazole glycerol-phosphate synthase subunit HisH: hisH (C4PIVTH_0595).
(6) D-erythro-1-(Imidazol-4-yl)glycerol 3-phosphate => 3-(Imidazol-4-yl)-2-oxopropyl phosphate. D-erythro-1-(Imidazol-4-yl)glycerol 3-phosphate <=> 3-(Imidazol-4-yl)-2-oxopropyl phosphate + H2O (R03457, EC 4.2.1.19). Catalysed by imidazoleglycerol-phosphate dehydratase: hisB (C4PIVTH_0596).
(7) 3-(Imidazol-4-yl)-2-oxopropyl phosphate => L-Histidinol phosphate. L-Histidinol phosphate + 2-Oxoglutarate <=> 3-(Imidazol-4-yl)-2-oxopropyl phosphate + L-Glutamate (R03243, EC 2.6.1.9). Catalysed by histidinol-phosphate aminotransferase: hisC (C4PIVTH_0156), hisC (C4PIVTH_0597).
(8) L-Histidinol phosphate => L-Histidinol. L-Histidinol phosphate + H2O <=> L-Histidinol + Orthophosphate (R03013, EC 3.1.3.15). Catalysed by histidinol-phosphatase: C4PIVTH_2519.
(9) L-Histidinol => L-Histidinal. L-Histidinol + NAD+ <=> L-Histidinal + NADH + H+ (R03012, EC 1.1.1.23). Catalysed by histidinol dehydrogenase: hisD (C4PIVTH_0598).
(10) L-Histidinal => L-Histidine. L-Histidinal + H2O + NAD+ <=> L-Histidine + NADH + H+ (R01163, EC 1.1.1.23). Catalysed by histidinol dehydrogenase: hisD.

## Shikimate pathway, phosphoenolpyruvate + erythrose-4P => chorismate (module M00022, complete in this genome)
(1) Phosphoenolpyruvate + D-Erythrose 4-phosphate => 2-Dehydro-3-deoxy-D-arabino-heptonate 7-phosphate. Phosphoenolpyruvate + D-Erythrose 4-phosphate + H2O <=> 2-Dehydro-3-deoxy-D-arabino-heptonate 7-phosphate + Orthophosphate (R01826, EC 2.5.1.54). Catalysed by 3-deoxy-7-phosphoheptulonate synthase: aroG (C4PIVTH_2439), aroF (C4PIVTH_3617).
(2) 2-Dehydro-3-deoxy-D-arabino-heptonate 7-phosphate => 3-Dehydroquinate. 2-Dehydro-3-deoxy-D-arabino-heptonate 7-phosphate <=> 3-Dehydroquinate + Orthophosphate (R03083, EC 4.2.3.4). Catalysed by 3-dehydroquinate synthase: aroB (C4PIVTH_0715).
(3) 3-Dehydroquinate => 3-Dehydroshikimate. 3-Dehydroquinate <=> 3-Dehydroshikimate + H2O (R03084, EC 4.2.1.10). Catalysed by 3-dehydroquinate dehydratase II: aroQ (C4PIVTH_0867).
(4) 3-Dehydroshikimate => Shikimate. Shikimate + NADP+ <=> 3-Dehydroshikimate + NADPH + H+ (R02413, EC 1.1.1.25). Catalysed by shikimate dehydrogenase: aroE (C4PIVTH_1788).
(5) Shikimate => Shikimate 3-phosphate. ATP + Shikimate <=> ADP + Shikimate 3-phosphate (R02412, EC 2.7.1.71). Catalysed by shikimate kinase: aroK (C4PIVTH_0716).
(6) Shikimate 3-phosphate => 5-O-(1-Carboxyvinyl)-3-phosphoshikimate. Phosphoenolpyruvate + Shikimate 3-phosphate <=> Orthophosphate + 5-O-(1-Carboxyvinyl)-3-phosphoshikimate (R03460, EC 2.5.1.19). Catalysed by 3-phosphoshikimate 1-carboxyvinyltransferase: cmk (C4PIVTH_0154).
(7) 5-O-(1-Carboxyvinyl)-3-phosphoshikimate => Chorismate. 5-O-(1-Carboxyvinyl)-3-phosphoshikimate <=> Chorismate + Orthophosphate (R01714, EC 4.2.3.5). Catalysed by chorismate synthase: aroC (C4PIVTH_0187).

## Tryptophan biosynthesis, chorismate => tryptophan (module M00023, complete in this genome)
(1) Chorismate => Anthranilate. Chorismate + Ammonia <=> Anthranilate + Pyruvate + H2O (R00985, EC 4.1.3.27). Catalysed by anthranilate synthase component I: trpE (C4PIVTH_0573); anthranilate synthase component II: pabA (C4PIVTH_0572). Alternatively: Chorismate + L-Glutamine <=> Anthranilate + Pyruvate + L-Glutamate (R00986, EC 4.1.3.27). Catalysed by anthranilate synthase component I: trpE; anthranilate synthase component II: pabA.
(2) Anthranilate => N-(5-Phospho-D-ribosyl)anthranilate. N-(5-Phospho-D-ribosyl)anthranilate + Diphosphate <=> Anthranilate + 5-Phospho-alpha-D-ribose 1-diphosphate (R01073, EC 2.4.2.18). Catalysed by anthranilate phosphoribosyltransferase: trpD (C4PIVTH_0571).
(3) N-(5-Phospho-D-ribosyl)anthranilate <=> 1-(2-Carboxyphenylamino)-1-deoxy-D-ribulose 5-phosphate (R03509, EC 5.3.1.24). Catalysed by phosphoribosylanthranilate isomerase: trpF (C4PIVTH_0176).
(4) 1-(2-Carboxyphenylamino)-1-deoxy-D-ribulose 5-phosphate => Indoleglycerol phosphate. 1-(2-Carboxyphenylamino)-1-deoxy-D-ribulose 5-phosphate <=> Indoleglycerol phosphate + CO2 + H2O (R03508, EC 4.1.1.48). Catalysed by indole-3-glycerol phosphate synthase: trpC (C4PIVTH_0570).
(5) Indoleglycerol phosphate => L-Tryptophan. L-Serine + Indoleglycerol phosphate <=> L-Tryptophan + D-Glyceraldehyde 3-phosphate + H2O (R02722, EC 4.2.1.20). Catalysed by tryptophan synthase alpha chain: trpA (C4PIVTH_0174); tryptophan synthase beta chain: trpB (C4PIVTH_0175); tryptophan synthase beta chain: trpB (C4PIVTH_1825).

## Glycolysis, core module involving three-carbon compounds (module M00002, complete in this genome)
(1) Glycerone phosphate <=> D-Glyceraldehyde 3-phosphate. D-Glyceraldehyde 3-phosphate <=> Glycerone phosphate (R01015, EC 5.3.1.1). Catalysed by triosephosphate isomerase (TIM): tpiA (C4PIVTH_2862).
(2) D-Glyceraldehyde 3-phosphate <=> 3-Phospho-D-glyceroyl phosphate. D-Glyceraldehyde 3-phosphate + Orthophosphate + NAD+ <=> 3-Phospho-D-glyceroyl phosphate + NADH + H+ (R01061, EC 1.2.1.12). Catalysed by glyceraldehyde 3-phosphate dehydrogenase (phosphorylating): epd (C4PIVTH_2389).
(3) 3-Phospho-D-glyceroyl phosphate <=> 3-Phospho-D-glycerate. ATP + 3-Phospho-D-glycerate <=> ADP + 3-Phospho-D-glyceroyl phosphate (R01512, EC 2.7.2.3). Catalysed by phosphoglycerate kinase: pgk (C4PIVTH_2372), pgk (C4PIVTH_2388).
(4) 3-Phospho-D-glycerate <=> 2-Phospho-D-glycerate. 2-Phospho-D-glycerate <=> 3-Phospho-D-glycerate (R01518, EC 5.4.2.11, 5.4.2.12). Catalysed by 2,3-bisphosphoglycerate-independent phosphoglycerate mutase: gpmI (C4PIVTH_1296); 2,3-bisphosphoglycerate-dependent phosphoglycerate mutase: C4PIVTH_2429.
(5) 2-Phospho-D-glycerate <=> Phosphoenolpyruvate. 2-Phospho-D-glycerate <=> Phosphoenolpyruvate + H2O (R00658, EC 4.2.1.11). Catalysed by enolase 1/2/3: eno (C4PIVTH_4051).
(6) Phosphoenolpyruvate => Pyruvate. ATP + Pyruvate <=> ADP + Phosphoenolpyruvate (R00200, EC 2.7.1.40). Catalysed by pyruvate kinase: pykA (C4PIVTH_2384), pyk (C4PIVTH_4218).

## Ornithine biosynthesis, glutamate => ornithine (module M00028, complete in this genome)
(1) L-Glutamate => N-Acetyl-L-glutamate. Acetyl-CoA + L-Glutamate <=> CoA + N-Acetyl-L-glutamate (R00259, EC 2.3.1.1). Catalysed by glutamate N-acetyltransferase / amino-acid N-acetyltransferase: argJ (C4PIVTH_0483); amino-acid N-acetyltransferase: argA (C4PIVTH_2395).
(2) N-Acetyl-L-glutamate => N-Acetyl-L-glutamate 5-phosphate. ATP + N-Acetyl-L-glutamate <=> ADP + N-Acetyl-L-glutamate 5-phosphate (R02649, EC 2.7.2.8). Catalysed by acetylglutamate kinase: argB (C4PIVTH_2144).
(3) N-Acetyl-L-glutamate 5-phosphate => N-Acetyl-L-glutamate 5-semialdehyde. N-Acetyl-L-glutamate 5-semialdehyde + Orthophosphate + NADP+ <=> N-Acetyl-L-glutamate 5-phosphate + NADPH + H+ (R03443, EC 1.2.1.38). Catalysed by N-acetyl-gamma-glutamyl-phosphate reductase: argC (C4PIVTH_0328).
(4) N-Acetyl-L-glutamate 5-semialdehyde => N-Acetylornithine. N-Acetylornithine + 2-Oxoglutarate <=> N-Acetyl-L-glutamate 5-semialdehyde + L-Glutamate (R02283, EC 2.6.1.11). Catalysed by acetylornithine/N-succinyldiaminopimelate aminotransferase: argD.
(5) N-Acetylornithine => L-Ornithine. N-Acetylornithine + L-Glutamate <=> L-Ornithine + N-Acetyl-L-glutamate (R02282, EC 2.3.1.35). Catalysed by glutamate N-acetyltransferase / amino-acid N-acetyltransferase: argJ.

## Pentose phosphate pathway, non-oxidative phase, fructose-6P => ribose-5P (module M00007, complete in this genome)
(1) D-Fructose 6-phosphate + D-Glyceraldehyde 3-phosphate <=> D-Erythrose 4-phosphate + D-Xylulose 5-phosphate (R01067, EC 2.2.1.1). Catalysed by transketolase: tktA (C4PIVTH_2373), tktA (C4PIVTH_2390).
(2) D-Erythrose 4-phosphate + D-Fructose 6-phosphate <=> Sedoheptulose 7-phosphate + D-Glyceraldehyde 3-phosphate. Sedoheptulose 7-phosphate + D-Glyceraldehyde 3-phosphate <=> D-Erythrose 4-phosphate + D-Fructose 6-phosphate (R08575, EC 2.2.1.2). Catalysed by transaldolase: tal (C4PIVTH_4090).
(3) Sedoheptulose 7-phosphate + D-Glyceraldehyde 3-phosphate <=> D-Ribose 5-phosphate + D-Xylulose 5-phosphate (R01641, EC 2.2.1.1). Catalysed by transketolase: tktA.
(4) D-Xylulose 5-phosphate <=> D-Ribulose 5-phosphate. D-Ribulose 5-phosphate <=> D-Xylulose 5-phosphate (R01529, EC 5.1.3.1). Catalysed by ribulose-phosphate 3-epimerase: rpe (C4PIVTH_0575).
(5) D-Ribulose 5-phosphate <=> D-Ribose 5-phosphate. D-Ribose 5-phosphate <=> D-Ribulose 5-phosphate (R01056, EC 5.3.1.6). Catalysed by ribose 5-phosphate isomerase A: rpiA (C4PIVTH_2399).

## Phenylalanine biosynthesis, chorismate => phenylpyruvate => phenylalanine (module M00024, complete in this genome)
(1) Chorismate <=> Prephenate (R01715, EC 5.4.99.5). Catalysed by chorismate mutase / prephenate dehydratase: pheA (C4PIVTH_0157).
(2) Prephenate => Phenylpyruvate. Prephenate <=> Phenylpyruvate + H2O + CO2 (R01373, EC 4.2.1.51). Catalysed by chorismate mutase / prephenate dehydratase: pheA.
(3) Phenylpyruvate => L-Phenylalanine. L-Phenylalanine + 2-Oxoglutarate <=> Phenylpyruvate + L-Glutamate (R00694, EC 2.6.1.57, 2.6.1.9). Catalysed by histidinol-phosphate aminotransferase: hisC; aromatic-amino-acid transaminase: tyrB (C4PIVTH_3974).

## Tyrosine biosynthesis, chorismate => HPP => tyrosine (module M00025, complete in this genome)
(1) Chorismate => Prephenate. Reaction R01715 (pheA), as in step 1 of module M00024.
(2) Prephenate => 3-(4-Hydroxyphenyl)pyruvate. Prephenate + NAD+ <=> 3-(4-Hydroxyphenyl)pyruvate + CO2 + NADH + H+ (R01728, EC 1.3.1.12). Catalysed by prephenate dehydrogenase: C4PIVTH_0155.
(3) 3-(4-Hydroxyphenyl)pyruvate => L-Tyrosine. L-Tyrosine + 2-Oxoglutarate <=> 3-(4-Hydroxyphenyl)pyruvate + L-Glutamate (R00734, EC 2.6.1.57, 2.6.1.9). Catalysed by histidinol-phosphate aminotransferase: hisC; aromatic-amino-acid transaminase: tyrB.

## Citrate cycle, first carbon oxidation, oxaloacetate => 2-oxoglutarate (module M00010, complete in this genome)
(1) Oxaloacetate + Acetyl-CoA => Citrate. Citrate + CoA <=> Acetyl-CoA + H2O + Oxaloacetate (R00351, EC 2.3.3.1). Catalysed by citrate synthase: gltA (C4PIVTH_3344).
(2) Citrate => Isocitrate. Citrate <=> cis-Aconitate + H2O (R01325, EC 4.2.1.3). Catalysed by aconitate hydratase 2 / 2-methylisocitrate dehydratase: acnB (C4PIVTH_3323). Then: Isocitrate <=> cis-Aconitate + H2O (R01900, EC 4.2.1.3). Catalysed by aconitate hydratase 2 / 2-methylisocitrate dehydratase: acnB. Alternatively: Citrate <=> Isocitrate (R01324, EC 4.2.1.3). Catalysed by aconitate hydratase 2 / 2-methylisocitrate dehydratase: acnB.
(3) Isocitrate => 2-Oxoglutarate. Isocitrate + NADP+ <=> Oxalosuccinate + NADPH + H+ (R01899, EC 1.1.1.42). Catalysed by isocitrate dehydrogenase: icd (C4PIVTH_1301). Then: Oxalosuccinate <=> 2-Oxoglutarate + CO2 (R00268, EC 1.1.1.42). Catalysed by isocitrate dehydrogenase: icd. Alternatively: Isocitrate + NADP+ <=> 2-Oxoglutarate + CO2 + NADPH + H+ (R00267, EC 1.1.1.42). Catalysed by isocitrate dehydrogenase: icd.

## Proline biosynthesis, glutamate => proline (module M00015, complete in this genome)
(1) L-Glutamate => L-Glutamyl 5-phosphate. ATP + L-Glutamate <=> ADP + L-Glutamyl 5-phosphate (R00239, EC 2.7.2.11). Catalysed by glutamate 5-kinase: proB (C4PIVTH_0380).
(2) L-Glutamyl 5-phosphate => L-Glutamate 5-semialdehyde. L-Glutamate 5-semialdehyde + Orthophosphate + NADP+ <=> L-Glutamyl 5-phosphate + NADPH + H+ (R03313, EC 1.2.1.41). Catalysed by glutamate-5-semialdehyde dehydrogenase: proA (C4PIVTH_2220).
(3) L-Glutamate 5-semialdehyde => (S)-1-Pyrroline-5-carboxylate. L-Glutamate 5-semialdehyde <=> (S)-1-Pyrroline-5-carboxylate + H2O (R03314). Non-enzymatic.
(4) (S)-1-Pyrroline-5-carboxylate => L-Proline. L-Proline + NADP+ <=> (S)-1-Pyrroline-5-carboxylate + NADPH + H+ (R01251, EC 1.5.1.2). Catalysed by pyrroline-5-carboxylate reductase: proC (C4PIVTH_1768).

## Arginine biosynthesis, ornithine => arginine (module M00844, complete in this genome)
(1) Carbamoyl phosphate + L-Ornithine => L-Citrulline. Carbamoyl phosphate + L-Ornithine <=> Orthophosphate + L-Citrulline (R01398, EC 2.1.3.3). Catalysed by ornithine carbamoyltransferase: argF (C4PIVTH_3429).
(2) L-Citrulline + L-Aspartate => N-(L-Arginino)succinate. ATP + L-Citrulline + L-Aspartate <=> AMP + Diphosphate + N-(L-Arginino)succinate (R01954, EC 6.3.4.5). Catalysed by argininosuccinate synthase: argG (C4PIVTH_3430).
(3) N-(L-Arginino)succinate => L-Arginine + Fumarate. N-(L-Arginino)succinate <=> Fumarate + L-Arginine (R01086, EC 4.3.2.1). Catalysed by argininosuccinate lyase: argH (C4PIVTH_2292).

## Cysteine biosynthesis, serine => cysteine (module M00021, complete in this genome)
(1) L-Serine => O-Acetyl-L-serine. L-Serine + Acetyl-CoA <=> O-Acetyl-L-serine + CoA (R00586, EC 2.3.1.30). Catalysed by serine O-acetyltransferase: C4PIVTH_3775.
(2) O-Acetyl-L-serine + Hydrogen sulfide => L-Cysteine. O-Acetyl-L-serine + Hydrogen sulfide <=> L-Cysteine + Acetate (R00897, EC 2.5.1.47). Catalysed by cysteine synthase: cysK (C4PIVTH_1149).

## Isoleucine biosynthesis, pyruvate => 2-oxobutanoate (module M00535, partly present)
(1) Pyruvate => (R)-2-Methylmalate. Reaction R07399. No gene is listed for this step.
(2) (R)-2-Methylmalate => 2-Methylmaleate. (R)-2-Methylmalate <=> 2-Methylmaleate + H2O (R03896, EC 4.2.1.35). Catalysed by 3-isopropylmalate/(R)-2-methylmalate dehydratase large subunit: leuC (C4PIVTH_0184); 3-isopropylmalate/(R)-2-methylmalate dehydratase small subunit: leuD (C4PIVTH_0182).
(3) 2-Methylmaleate => D-erythro-3-Methylmalate. 2-Methylmaleate + H2O <=> D-erythro-3-Methylmalate (R03898, EC 4.2.1.35). Catalysed by 3-isopropylmalate/(R)-2-methylmalate dehydratase large subunit: leuC; 3-isopropylmalate/(R)-2-methylmalate dehydratase small subunit: leuD.
(4) D-erythro-3-Methylmalate => 2-Oxobutanoate. 2-Oxobutanoate + CO2 + NADH + H+ <=> D-erythro-3-Methylmalate + NAD+ (R00994, EC 1.1.1.85). Catalysed by 3-isopropylmalate dehydrogenase: leuB (C4PIVTH_0181).

## Serine biosynthesis, glycerate-3P => serine (module M00020, partly present)
(1) 3-Phospho-D-glycerate <=> 3-Phosphonooxypyruvate. Reaction R01513. No gene is listed for this step.
(2) 3-Phosphonooxypyruvate <=> O-Phospho-L-serine. O-Phospho-L-serine + 2-Oxoglutarate <=> 3-Phosphonooxypyruvate + L-Glutamate (R04173, EC 2.6.1.52). Catalysed by phosphoserine aminotransferase: serC (C4PIVTH_0158).
(3) O-Phospho-L-serine => L-Serine. O-Phospho-L-serine + H2O <=> L-Serine + Orthophosphate (R00582, EC 3.1.3.3). Catalysed by phosphoserine phosphatase: C4PIVTH_3616; phosphoserine / homoserine phosphotransferase: thrH.

## Formaldehyde assimilation, ribulose monophosphate pathway (module M00345, partly present)
(1) D-Ribulose 5-phosphate + Formaldehyde <=> D-arabino-Hex-3-ulose 6-phosphate. Reaction R05338. No gene is listed for this step.
(2) D-arabino-Hex-3-ulose 6-phosphate <=> D-Fructose 6-phosphate. Reaction R05339. No gene is listed for this step.
(3) D-Fructose 6-phosphate <=> D-Fructose 1,6-bisphosphate. ATP + D-Fructose 6-phosphate <=> ADP + D-Fructose 1,6-bisphosphate (R00756, EC 2.7.1.11). Catalysed by ATP-dependent phosphofructokinase / diphosphate-dependent phosphofructokinase: pfp (C4PIVTH_4080).
(4) D-Fructose 1,6-bisphosphate <=> D-Glyceraldehyde 3-phosphate. D-Fructose 1,6-bisphosphate <=> Glycerone phosphate + D-Glyceraldehyde 3-phosphate (R01068, EC 4.1.2.13). Catalysed by fructose-bisphosphate aldolase, class II: cbbAP (C4PIVTH_2371), cbbA (C4PIVTH_2382).

## Further reactions
  L-2-Amino-6-oxoheptanedioate => meso-2,6-Diaminoheptanedioate. meso-2,6-Diaminoheptanedioate + NADP+ + H2O <=> L-2-Amino-6-oxoheptanedioate + Ammonia + NADPH + H+ (R02755, EC 1.4.1.16). Catalysed by diaminopimelate dehydrogenase: dapdh (C4PIVTH_2670).
  L-Threonine => 2-Oxobutanoate. L-Threonine <=> 2-Oxobutanoate + Ammonia (R00996, EC 4.3.1.19). Catalysed by threonine dehydratase: ilvA (C4PIVTH_0919).
  L-Methionine => S-Adenosyl-L-methionine. Orthophosphate + Diphosphate + S-Adenosyl-L-methionine <=> ATP + L-Methionine + H2O (R00177, EC 2.5.1.6). Catalysed by S-adenosylmethionine synthetase: metK (C4PIVTH_1555).
  O-Phospho-L-homoserine => L-Threonine. O-Phospho-L-homoserine + H2O <=> L-Threonine + Orthophosphate (R01466, EC 4.2.3.1). Catalysed by threonine synthase: thrC (C4PIVTH_3882).
  Prephenate => L-Arogenate. Oxaloacetate + L-Arogenate <=> L-Aspartate + Prephenate (R01731, EC 2.6.1.57). Catalysed by aromatic-amino-acid transaminase: tyrB.
  L-Arogenate => L-Phenylalanine. L-Arogenate <=> L-Phenylalanine + H2O + CO2 (R00691, EC 4.2.1.51). Catalysed by chorismate mutase / prephenate dehydratase: pheA.
  D-Ribose 5-phosphate => 5-Phospho-alpha-D-ribose 1-diphosphate. ATP + D-Ribose 5-phosphate <=> AMP + 5-Phospho-alpha-D-ribose 1-diphosphate (R01049, EC 2.7.6.1). Catalysed by ribose-phosphate pyrophosphokinase: prs (C4PIVTH_1039), prs (C4PIVTH_1857), C4PIVTH_1882.
  3-Methyl-2-oxobutanoic acid => alpha-Isopropylmalate. alpha-Isopropylmalate + CoA <=> Acetyl-CoA + 3-Methyl-2-oxobutanoic acid + H2O (R01213, EC 2.3.3.13). Catalysed by 2-isopropylmalate synthase: leuA (C4PIVTH_1390), leuA (C4PIVTH_2502).
  alpha-Isopropylmalate => (2R,3S)-3-Isopropylmalate. (2R,3S)-3-Isopropylmalate <=> alpha-Isopropylmalate (R10170, EC 4.2.1.33). Catalysed by 3-isopropylmalate/(R)-2-methylmalate dehydratase large subunit: leuC; 3-isopropylmalate/(R)-2-methylmalate dehydratase small subunit: leuD.
  (2R,3S)-3-Isopropylmalate => 4-Methyl-2-oxopentanoate. (2R,3S)-3-Isopropylmalate + NAD+ <=> 4-Methyl-2-oxopentanoate + CO2 + NADH + H+ (R10052, EC 1.1.1.85). Catalysed by 3-isopropylmalate dehydrogenase: leuB.
  L-Aspartate => L-Asparagine. ATP + L-Aspartate + L-Glutamine + H2O <=> AMP + Diphosphate + L-Asparagine + L-Glutamate (R00578, EC 6.3.5.4). Catalysed by asparagine synthase (glutamine-hydrolysing): C4PIVTH_2062, C4PIVTH_2093, C4PIVTH_4146.
  L-Glutamate => L-Glutamine. ATP + L-Glutamate + Ammonia <=> ADP + Orthophosphate + L-Glutamine (R00253, EC 6.3.1.2). Catalysed by glutamine synthetase: glnA (C4PIVTH_1831).
  L-Glutamine => L-Glutamate. 2 L-Glutamate + NADP+ <=> L-Glutamine + 2-Oxoglutarate + NADPH + H+ (R00114, EC 1.4.1.13). Catalysed by glutamate synthase (NADPH) large chain: gltB (C4PIVTH_0713); glutamate synthase (NADPH) small chain: gltD (C4PIVTH_0712).
  L-Threonine <=> Glycine. L-Threonine <=> Glycine + Acetaldehyde (R00751, EC 4.1.2.48). Catalysed by threonine aldolase: ltaE (C4PIVTH_2814).
  Glycine <=> L-Serine. 5,10-Methylenetetrahydrofolate + Glycine + H2O <=> Tetrahydrofolate + L-Serine (R00945, EC 2.1.2.1). Catalysed by glycine hydroxymethyltransferase: glyA (C4PIVTH_2425).
  L-Serine => Pyruvate. L-Serine <=> Pyruvate + Ammonia (R00220, EC 4.3.1.17, 4.3.1.19). Catalysed by L-serine dehydratase: tdcG (C4PIVTH_0832); threonine dehydratase: ilvA.
  2-Oxoglutarate <=> L-Glutamate. L-Alanine + 2-Oxoglutarate <=> Pyruvate + L-Glutamate (R00258, EC 2.6.1.2). Catalysed by alanine-synthesizing transaminase: alaA (C4PIVTH_3888).
  (S)-1-Pyrroline-5-carboxylate => L-Proline. L-Proline + NAD+ <=> (S)-1-Pyrroline-5-carboxylate + NADH + H+ (R01248, EC 1.5.1.2). Catalysed by pyrroline-5-carboxylate reductase: proC.
  O-Phospho-L-serine => L-Cysteine. O-Phospho-L-serine + Hydrogen sulfide <=> L-Cysteine + Orthophosphate (R07274, EC 2.5.1.47). Catalysed by cysteine synthase: cysK.
  O-Acetyl-L-serine => S-Sulfo-L-cysteine. O-Acetyl-L-serine + Thiosulfate <=> S-Sulfo-L-cysteine + Acetate (R03132, EC 2.5.1.144). Catalysed by S-sulfo-L-cysteine synthase (O-acetyl-L-serine-dependent): cysM (C4PIVTH_0149).
  L-Histidinol => L-Histidine. L-Histidinol + 2 NAD+ + H2O <=> L-Histidine + 2 NADH + 2 H+ (R01158, EC 1.1.1.23). Catalysed by histidinol dehydrogenase: hisD.
  L-Leucine <=> 4-Methyl-2-oxopentanoate. L-Leucine + 2-Oxoglutarate <=> 4-Methyl-2-oxopentanoate + L-Glutamate (R01090, EC 2.6.1.42). Catalysed by branched-chain amino acid aminotransferase: ilvE.

## Modules complete in this genome
  Lysine biosynthesis, DAP dehydrogenase pathway, aspartate => lysine (M00526)
  Valine/isoleucine biosynthesis, pyruvate => valine / 2-oxobutanoate => isoleucine (M00019)
  Cysteine biosynthesis, serine => cysteine (M00021)
  Shikimate pathway, phosphoenolpyruvate + erythrose-4P => chorismate (M00022)
  Tryptophan biosynthesis, chorismate => tryptophan (M00023)
  Phenylalanine biosynthesis, chorismate => phenylpyruvate => phenylalanine (M00024)
  Tyrosine biosynthesis, chorismate => HPP => tyrosine (M00025)
  Histidine biosynthesis, PRPP => histidine (M00026)
  Ornithine biosynthesis, glutamate => ornithine (M00028)
  Citrate cycle, first carbon oxidation, oxaloacetate => 2-oxoglutarate (M00010)
  Glycolysis, core module involving three-carbon compounds (M00002)
  PRPP biosynthesis, ribose-5P => PRPP (M00005)
  Pentose phosphate pathway, non-oxidative phase, fructose-6P => ribose-5P (M00007)
  Proline biosynthesis, glutamate => proline (M00015)
  Lysine biosynthesis, succinyl-DAP pathway, aspartate => lysine (M00016)
  Methionine biosynthesis, aspartate => homoserine => methionine (M00017)
  Threonine biosynthesis, aspartate => homoserine => threonine (M00018)
  Isoleucine biosynthesis, threonine => 2-oxobutanoate => isoleucine (M00570)
  Leucine biosynthesis, 2-oxoisovalerate => 2-oxoisocaproate (M00432)
  Arginine biosynthesis, ornithine => arginine (M00844)
